SRR9274781.asm1 (Gibbons-Lab/2021_microbiome_course_data): Butanoate metabolism
Organism: an organism or community that the file does not name
17 reactions and 18 genes.
The model file names no subsystems; reactions are grouped by the subsystem or pathway that their identifiers have in BiGG, VMH, KEGG or MetaCyc, so a group may be only a fragment of its pathway.

1. Alcohol dehydrogenase (butanol) NADP depnedent (ALCD4y), EC 1.1.1.-, 1.1.1.1, 1.1.1.188, 1.1.1.2, 1.1.1.21
   Butanol + NADP+ -> Butanal + H+ + NADPH  (cytosol)
   Genes: k141_2433_54
   KEGG R03545; MetaNetX MNXR95729

2. Butanol synthase (BTS), EC 1.1.1.-
   Butanal + H+ + NADH <-> 1-Butanol + NAD+  (cytosol)
   Genes: k141_2433_44 or k141_2433_54 or k141_2601_14 or k141_28_2
   Rhea 33199, 33200; KEGG R03544; MetaNetX MNXR95728

3. Butanol synthase (NADPH) (BTS_nadph), EC 1.1.1.-, 1.1.1.1, 1.1.1.188, 1.1.1.2, 1.1.1.21
   Butanal + H+ + NADPH -> 1-Butanol + NADP+  (cytosol)
   Genes: k141_2433_54
   KEGG R03545; MetaNetX MNXR95729

4. 3-HYDROXYBUTYRATE-DEHYDROGENASE-RXN (BDH), EC 1.1.1.30
   (R)-3-Hydroxybutanoate + NAD+ <-> Acetoacetate + H+ + NADH  (cytosol)
   Genes: k141_116_70 or k141_203_70 or k141_409_18
   Rhea 20521, 20522; KEGG R01361; MetaNetX MNXR96232

5. R R  butanediol dehydrogenase (BTDD_RR), EC 1.1.1.4
   R R 2 3 Butanediol + NAD+ <-> R Acetoin + H+ + NADH  (cytosol)
   Genes: k141_203_67 or k141_2448_12
   MetaNetX MNXR96327

6. Acetoin dehydrogenase (ACTD), EC 1.1.1.303
   R Acetoin + NAD+ -> Diacetyl + H+ + NADH  (cytosol)
   Genes: k141_203_70
   Rhea 22900, 22901; KEGG R02855; MetaNetX MNXR95419

7. ACTD_1
   Diacetyl + NADH + H+ -> R Acetoin + NAD+  (cytosol)
   Genes: k141_1410_57

8. SAOR
   Diacetyl + NADH + H+ -> S-acetoin + NAD+  (cytosol)
   Genes: k141_1410_57

9. AAAN
   Acetaldehyde + Acetyl-CoA + H+ + NADH <-> S-acetoin + CoA + NAD+  (cytosol)
   Genes: k141_116_67

10. Butyrate kinase (BUTKr), EC 2.7.2.7
   ATP + Butyrate (n-C4:0) <-> ADP + Butanoyl phosphate  (cytosol)
   Genes: k141_1427_79
   MetaNetX MNXR96349

11. Phosphate butyryltransferase (PBUTT), EC 2.3.1.19
   Butanoyl-CoA + Phosphate <-> Butanoyl phosphate + CoA  (cytosol)
   Genes: k141_1427_80 or k141_2842_62
   Rhea 20892, 20893; KEGG R01174; MetaNetX MNXR102390

12. HCO3 equilibration reaction (HCO3E), EC 4.2.1.1
   CO2 + H2O <-> H+ + Bicarbonate  (cytosol)
   Genes: k141_116_37 or k141_675_75 (can also be spontaneous)
   Rhea 10748, 10749; KEGG R00132, R10092; MetaNetX MNXR100482

13. HMGL_2
   Hydroxymethylglutaryl CoA -> Acetoacetate + Acetyl-CoA  (cytosol)
   Genes: k141_1855_127

14. T2ECR
   Crotonoyl-CoA + H+ + NADPH -> Butanoyl-CoA + NADP+  (cytosol)
   Genes: k141_675_62

15. BNOCA
   Butanoyl-CoA + H+ + NADPH -> Butanal + CoA + NADP+  (cytosol)
   Genes: k141_2433_54

16. Butyryl-coA reductase (NADH) (BTCOARx), EC 1.2.1.10, 1.2.1.57, 1.2.1.87
   Butanoyl-CoA + H+ + NADH -> Butanal + CoA + NAD+  (cytosol)
   Genes: k141_2433_54
   Rhea 22968, 22969; KEGG R01172; MetaNetX MNXR96320

17. VACOAI_2
   4 H+ + Vinylacetyl-CoA <-> Crotonyl-CoA  (cytosol)